Fatty acid oxidation in an organism or community that the file does not name (part 1 of 8)
Subsystem of Recon (CompBtBs/COBRAxy), a genome-scale metabolic model of an organism or community that the file does not name. It holds 954 reactions and 90 genes.

- H2O + NAD+ + Pristanal => 2 H+ + NADH + Pristanic Acid in the cytosol. Aldehyde Dehydrogenase (Pristanal, NAD), encoded by G_224__46__1. PMID 11591435, 8528251.
- ATP + CoA + Pristanic Acid => AMP + Diphosphate + Pristanoyl Coenzyme A in the cytosol. Fatty-Acid- Coenzyme A Ligase (EC 6.2.1.3), encoded by G_11001__46__1. PMID 11591435. current models suggest COAL activity occurs on outer peroxisomal membrane NJ
- Acetyl Coenzyme A + L-Carnitine <=> CoA + O-Acetylcarnitine in the endoplasmic reticulum. Carnitine O-Acetyltransferase, Endolasmic Reticulum (EC 2.3.1.7), encoded by G_1384__46__1. PMID 11257506, 3759988.
- CoA + O-Acetylcarnitine <=> Acetyl Coenzyme A + L-Carnitine in the mitochondrion. Carnitine O-Aceyltransferase, Mitochondrial (EC 2.3.1.7), encoded by G_1384__46__1. PMID 3759988.
- Acetyl Coenzyme A + ATP + Bicarbonate => H+ + ADP + Orthophosphate + Malonyl Coenzyme A in the mitochondrion. Acetyl Coenzyme A Carboxylase, Beta Isoform (EC 6.4.1.2), encoded by G_32__46__1. PMID 10677481. TDV (9/14/2004)
- H+ + Malonyl Coenzyme A => CO2 + Acetyl Coenzyme A in the mitochondrion. Malonyl Coenzyme A Decarboxylase, Mitochondrial (EC 4.1.1.9), encoded by G_23417__46__1. PMID 12123667, 12955715. TDV (9/14/2004) added "m" to denote compartmentalization - NCD
- Acetyl Coenzyme A + Octanoyl Coenzyme A (N-C8:0 Coenzyme A) <=> CoA + 3-Oxodecanoyl Coenzyme A in the mitochondrion. Octanoyl Coenzyme A:Acetyl Coenzyme A C-Acyltransferase (EC 2.3.1.16), encoded by (G_10449__46__1 and G_3032__46__1) or (G_3032__46__1 and G_30__46__1). PMID 1121274, 1679347, 3194209, 6378901, 8241273.
- NAD+ + (S)-3-Hydroxydecanoyl Coenzyme A <=> H+ + NADH + 3-Oxodecanoyl Coenzyme A in the mitochondrion. (S)-Hydroxydecanoyl Coenzyme A:NAD+ Oxidoreductase (EC 1.1.1.35), encoded by G_3030__46__1 and G_1962__46__1 and G_3033__46__1. PMID 10231530, 10329704, 1550553, 1651711, 7150615, 8188243, 8687463, 9553139.
- Acetyl Coenzyme A + Decanoyl Coenzyme A (N-C10:0 Coenzyme A) <=> CoA + 3-Oxododecanoyl Coenzyme A in the mitochondrion. Decanoyl Coenzyme A:Acetyl Coenzyme A C-Acyltransferase (EC 2.3.1.16), encoded by (G_10449__46__1 and G_3032__46__1) or (G_3032__46__1 and G_30__46__1). PMID 1121274, 1679347, 3194209, 6378901, 8241273.
- NAD+ + (S)-3-Hydroxydodecanoyl Coenzyme A <=> H+ + NADH + 3-Oxododecanoyl Coenzyme A in the mitochondrion. (S)-3-Hydroxydodecanoyl Coenzyme A:NAD+ Oxidoreductase (EC 1.1.1.35), encoded by G_3030__46__1 and G_1962__46__1 and G_3033__46__1. PMID 10231530, 10329704, 1550553, 1651711, 7150615, 8188243, 8687463, 9553139.
- CoA + 3-Oxolinoleoyl Coenzyme A <=> Acetyl Coenzyme A + Cis,Cis-Palmito-7,10-Dienoyl Coenzyme A in the mitochondrion. Acetyl Coenzyme A C-Acyltransferase (EC 2.3.1.16), encoded by G_10449__46__1 or G_3032__46__1 or G_3030__46__1. PMID 10407780, 7923814, 9568246, 9920399.
- FAD + Cis,Cis-Palmito-7,10-Dienoyl Coenzyme A <=> FADH2 + Trans,Cis,Cis-2,7,10-Hexadecatrienoyl Coenzyme A in the mitochondrion. RE1517M (EC 1.3.99.13), encoded by G_33__46__1 or G_51__46__1. PMID 10407780, 11356167, 8973539.
- H2O + Trans,Cis,Cis-2,7,10-Hexadecatrienoyl Coenzyme A <=> (3S)-3-Hydroxy-Cis,Cis-Palmito-7,10-Dienoyl Coenzyme A in the mitochondrion. Enoyl Coenzyme A Hydratase (EC 4.2.1.17), encoded by G_1892__46__1 or G_3030__46__1 or G_1962__46__1 or G_3032__46__1. PMID 10407780, 7775433, 7923814, 9568246, 9920399.
- NAD+ + (3S)-3-Hydroxy-Cis,Cis-Palmito-7,10-Dienoyl Coenzyme A <=> H+ + NADH + 3-Oxo-Cis,Cis-7,10-Hexadecadienoyl Coenzyme A in the mitochondrion. 3-Hydroxyacyl Coenzyme A Dehydrogenase (EC 1.1.1.35), encoded by G_3295__46__1 or G_1962__46__1 or G_3033__46__1 or G_3028__46__1. PMID 10407780, 7775433.
- CoA + 3-Oxo-Cis,Cis-7,10-Hexadecadienoyl Coenzyme A <=> Acetyl Coenzyme A + Cis,Cis-Myristo-5,8-Dienoyl Coenzyme A in the mitochondrion. Acetyl Coenzyme A C-Acyltransferase (EC 2.3.1.16), encoded by G_10449__46__1 or G_3032__46__1 or G_3030__46__1. PMID 10407780, 7775433, 7923814, 9568246, 9920399.
- FAD + Cis,Cis-Myristo-5,8-Dienoyl Coenzyme A <=> FADH2 + Trans-2-Cis,Cis-5,8-Tetradecatrienoyl Coenzyme A in the mitochondrion. RE1518M (EC 1.3.99.13), encoded by G_33__46__1 or G_51__46__1. PMID 10407780, 11356167, 8973539.
- H2O + Trans-2-Cis,Cis-5,8-Tetradecatrienoyl Coenzyme A <=> 3(S)-Hydroxy-5Z,8Z-Tetradecadienoyl Coenzyme A in the mitochondrion. Enoyl Coenzyme A Hydratase (EC 4.2.1.17), encoded by G_1892__46__1 or G_3030__46__1 or G_1962__46__1 or G_3032__46__1. PMID 10407780, 7923814, 9568246, 9920399.
- NAD+ + 3(S)-Hydroxy-5Z,8Z-Tetradecadienoyl Coenzyme A <=> H+ + NADH + 3-Oxo-Cis,Cis-5,8-Tetradecadienoyl Coenzyme A in the mitochondrion. 3-Hydroxyacyl Coenzyme A Dehydrogenase (EC 1.1.1.35), encoded by G_3295__46__1 or G_1962__46__1 or G_3033__46__1 or G_3028__46__1. PMID 11451959.
- CoA + 3-Oxo-Cis,Cis-5,8-Tetradecadienoyl Coenzyme A <=> Acetyl Coenzyme A + Cis,Cis-3,6-Dodecadienoyl Coenzyme A in the mitochondrion. Acetyl Coenzyme A C-Acyltransferase (EC 2.3.1.16), encoded by G_10449__46__1 or G_3032__46__1 or G_3030__46__1. PMID 10407780, 7923814, 9568246, 9920399.
- Cis,Cis-3,6-Dodecadienoyl Coenzyme A <=> Trans,Cis-Lauro-2,6-Dienoyl Coenzyme A in the mitochondrion. Dodecenoyl Coenzyme A Isomerase (EC 5.3.3.8), encoded by G_1632__46__1 or G_10455__46__1 or G_1962__46__1. PMID 10407780.
- H2O + Trans,Cis-Lauro-2,6-Dienoyl Coenzyme A <=> (3S)-3-Hydroxydodec-Cis-6-Enoyl Coenzyme A in the mitochondrion. Enoyl Coenzyme A Hydratase (EC 4.2.1.17), encoded by G_1892__46__1 or G_3030__46__1 or G_1962__46__1 or G_3032__46__1. PMID 10407780, 7923814, 9568246, 9920399.
- NAD+ + (3S)-3-Hydroxydodec-Cis-6-Enoyl Coenzyme A <=> H+ + NADH + 3-Oxolaur-6-Cis-Enoyl Coenzyme A in the mitochondrion. 3-Hydroxyacyl Coenzyme A Dehydrogenase (EC 1.1.1.35), encoded by G_3295__46__1 or G_1962__46__1 or G_3033__46__1 or G_3028__46__1. PMID 11451959.
- CoA + 3-Oxolaur-6-Cis-Enoyl Coenzyme A <=> Acetyl Coenzyme A + 4-Decenoyl Coenzyme A in the mitochondrion. Acetyl Coenzyme A C-Acyltransferase (EC 2.3.1.16), encoded by G_10449__46__1 or G_3032__46__1 or G_3030__46__1. PMID 10407780, 7923814, 9568246, 9920399.
- CoA + 3-Oxo-Cis-8-Tetradecenoyl Coenzyme A <=> Acetyl Coenzyme A + Cis-6-Dodecenoyl Coenzyme A in the mitochondrion. Acetyl Coenzyme A C-Acyltransferase (EC 2.3.1.16), encoded by G_10449__46__1 or G_3032__46__1 or G_3030__46__1. PMID 10407780, 7775433.
- Oxygen + Cis-6-Dodecenoyl Coenzyme A => Hydrogen Peroxide + Trans,Cis-Lauro-2,6-Dienoyl Coenzyme A in the mitochondrion. Acyl Coenzyme A Oxidase (EC 1.3.3.6), encoded by G_51__46__1. PMID 11356164, 7775433.
- CoA + 3-Oxo-4(R),8-Dimethyl-Nonanoyl Coenzyme A <=> Acetyl Coenzyme A + 2(R),6-Dimethyl-Heptanoyl Coenzyme A in the mitochondrion. Acetyl Coenzyme A C-Acyltransferase (EC 2.3.1.16), encoded by G_10449__46__1 or G_3032__46__1 or G_3030__46__1. PMID 10407780, 9469587, 9819701.
- 2(S),6-Dimethyl-Heptanoyl Coenzyme A <=> 2(R),6-Dimethyl-Heptanoyl Coenzyme A in the mitochondrion. Alpha-Methylacyl Coenzyme A Racemase (EC 5.1.99.4), encoded by G_23600__46__1. PMID 10407780, 9469587, 9819701.
- CoA + 3-Oxo-4-Methyl-Pentanoyl Coenzyme A <=> Acetyl Coenzyme A + Isobutyryl Coenzyme A in the mitochondrion. Acetyl Coenzyme A C-Acyltransferase (EC 2.3.1.16), encoded by G_10449__46__1 or G_3032__46__1 or G_3030__46__1. PMID 10407780, 9469587, 9819701.
- Oxygen + 4-Decenoyl Coenzyme A => Hydrogen Peroxide + 2,4-Decadienoyl Coenzyme A in the mitochondrion. Acyl Coenzyme A Oxidase (EC 1.3.3.6), encoded by G_51__46__1. PMID 11356164, 7775433.
- H+ + NADPH + 2,4-Decadienoyl Coenzyme A => NADP+ + 3-Decenoyl Coenzyme A in the mitochondrion. Reduction (C10:2->C10:1), Mitochondrial, encoded by G_1666__46__1. PMID 7818482. 2,4-dienoyl coA reductase catalyzes this reaction in mitochondria.
- Trans-Dec-2-Enoyl Coenzyme A <=> 3-Decenoyl Coenzyme A in the mitochondrion. Dodecenoyl Coenzyme A Isomerase (EC 5.3.3.8), encoded by G_1632__46__1 or G_10455__46__1 or G_1962__46__1. PMID 11356164, 7775433.
- H+ + NADH + 2,4-Decadienoyl Coenzyme A => NAD+ + 3-Decenoyl Coenzyme A in the mitochondrion. 2, 4-Dienoyl Coenzyme A Reductase (NADPH) (EC 1.3.1.34), encoded by G_1666__46__1 or G_26063__46__1. PMID 7775433, 11356164.
- FAD + 4-Decenoyl Coenzyme A => FADH2 + 2,4-Decadienoyl Coenzyme A in the mitochondrion. Fatty Acid Beta Oxidation (C10:1->C10:2), Mitochondrial, encoded by G_51__46__1 or G_34__46__1. PMID 15337167. acyl coA dehydrogenase enzyme catalyzes this reaction in mitochondria.first step of beta oxidation
- Trans-2-Cis,Cis-5,8-Tetradecatrienoyl Coenzyme A <=> (3E,5Z,8Z)-Tetradecatrienoyl Coenzyme A in the mitochondrion. Dodecenoyl Coenzyme A Isomerase (EC 5.3.3.8), encoded by G_1632__46__1 or G_10455__46__1 or G_1962__46__1. PMID 10407780, 7775433.
- (3E,5Z,8Z)-Tetradecatrienoyl Coenzyme A <=> Trans-2-Cis,Cis-4,8-Tetradecatrienoyl Coenzyme A in the mitochondrion. RE3000M (EC 2.3.1.16), encoded by G_1891__46__1. PMID 10407780, 7775433.
- H+ + NADPH + Trans-2-Cis,Cis-4,8-Tetradecatrienoyl Coenzyme A <=> NADP+ + Trans-3-Cis-8-Tetradecadienoyl Coenzyme A in the mitochondrion. 2,4-Dienoyl Coenzyme A Reductase (NADPH) (EC 1.3.1.34), encoded by G_1666__46__1. PMID 10407780, 7775433.
- Trans-2-Cis-8-Tetradecadienoyl Coenzyme A <=> Trans-3-Cis-8-Tetradecadienoyl Coenzyme A in the mitochondrion. Dodecenoyl Coenzyme A Isomerase (EC 5.3.3.8), encoded by G_1632__46__1 or G_10455__46__1 or G_1962__46__1. PMID 10407780, 7775433.
- Oxygen + Cis,Cis-Myristo-5,8-Dienoyl Coenzyme A => Hydrogen Peroxide + Trans-2-Cis,Cis-5,8-Tetradecatrienoyl Coenzyme A in the mitochondrion. Acyl Coenzyme A Oxidase (EC 1.3.3.6), encoded by G_51__46__1. PMID 10407780, 7775433.
- 3Z,7Z,10Z-Hexadecatrienoyl Coenzyme A <=> Trans,Cis,Cis-2,7,10-Hexadecatrienoyl Coenzyme A in the mitochondrion. Dodecenoyl Coenzyme A Isomerase (EC 5.3.3.8), encoded by G_1632__46__1 or G_10455__46__1 or G_1962__46__1. PMID 10407780, 7775433.
- H+ + Malonyl Coenzyme A + L-Carnitine <=> CoA + Malonyl-Carnitin in the mitochondrion. Palmitoyl Coenzyme A:L-Carnitine O-Palmitoyltransferase (EC 2.3.1.21), encoded by G_1374__46__1 and G_1376__46__1. PMID 1735445, 1988962, 2355017, 6361812, 7892212.
- CoA + Ocosatetraenoylcarnitine <=> Adrenoyl Coenzyme A + L-Carnitine in the mitochondrion. Carnitine Transferase (EC 2.3.1.21), encoded by G_1376__46__1.
- H2O + NAD+ + CoA + FAD + Adrenoyl Coenzyme A => H+ + NADH + Acetyl Coenzyme A + FADH2 + Arachidonoyl Coenzyme A in the mitochondrion. Beta Oxidation of Long Chain Fatty Acid (EC 4.2.1.74), encoded by G_34__46__1 or G_35__46__1. _1 round beta ox peroxisomal (very long chain FA) c22:4,n-6 -> c20:4, n-6 - final '6' in abbreviation indicates omega6 FA 4 step FAO lumped for 2 rounds also includes EC 1.1.1.35, 1.1.1.211, 1.3.3.6, 4.2.1.17, 4.2.1.74 NJ
- CoA + C20:4 Carnitine <=> L-Carnitine + Arachidonoyl Coenzyme A in the mitochondrion. Arachidonic Acid Transport into the Mitochondria (EC 2.3.1.21), encoded by G_1376__46__1. PMID 1528846, 1988962. TDV C20:4 transport
- 9 H2O + 9 NAD+ + 9 CoA + 5 FAD + Arachidonoyl Coenzyme A => 9 H+ + 9 NADH + 10 Acetyl Coenzyme A + 5 FADH2 in the mitochondrion. Beta Oxidation of Long Chain Fatty Acid (EC 1.3.99.3), encoded by G_35__46__1 or G_35__46__1 or G_34__46__1 or G_34__46__1. PMID 2565344, 3035565. TV Other enzymes: 1.3.3.6, 4.2.1.74, 4.2.1.17, 1.1.1.35, 1.1.1.211
- Oxygen + Arachidonoyl Coenzyme A => Hydrogen Peroxide + 2-Trans-Cis,Cis,Cis,Cis-4,8,11,14-Eicosapentaenoyl Coenzyme A in the mitochondrion. Acyl Coenzyme A Oxidase (EC 1.3.3.6), encoded by G_51__46__1. PMID 10407780, 7775433.
- CoA + Eicosanoylcarnitine <=> L-Carnitine + Arachidoyl Coenzyme A in the mitochondrion. Carnitine Transferase (EC 1.1.1.21), encoded by G_1376__46__1.
- H2O + NAD+ + CoA + FAD + Arachidoyl Coenzyme A => H+ + NADH + Acetyl Coenzyme A + FADH2 + Stearoyl Coenzyme A (N-C18:0 Coenzyme A) in the mitochondrion. Beta Oxidation of Long Chain Fatty Acid (EC 4.2.1.74), encoded by G_35__46__1 or G_34__46__1. c20:0 -> c18:0 4 step FAO lumped also includes EC 1.1.1.35, 1.1.1.211, 1.3.3.6, 4.2.1.17, 4.2.1.74 NJ
- CoA + O-Octadecanoyl-R-Carnitine <=> L-Carnitine + Stearoyl Coenzyme A (N-C18:0 Coenzyme A) in the mitochondrion. Carnitine O-Stearoyl Transferase (EC 2.3.1.21), encoded by G_1376__46__1. PMID 1528846, 1988962.
- CoA + L-Palmitoylcarnitine <=> L-Carnitine + Palmitoyl Coenzyme A (N-C16:0 Coenzyme A) in the mitochondrion. C160 Transport into the Mitochondria (EC 2.3.1.21), encoded by G_1376__46__1 or G_1374__46__1. PMID 1528846, 1988962.
- CoA + Palmitoleoyl-Carnitine <=> L-Carnitine + Palmitoleyl Coenzyme A in the mitochondrion. Transport of Hexadecenoyl Coenzyme A into Mitochondrial Matrix (EC 2.3.1.21), encoded by G_1376__46__1.
- CoA + Trans-Hexadec-2-Enoyl Carnitine <=> L-Carnitine + Trans-Hexadec-2-Enoyl Coenzyme A in the mitochondrion. C161 Transport into the Mitochondria (EC 2.3.1.21), encoded by G_1376__46__1.
- CoA + L-Oleoylcarnitine <=> L-Carnitine + Octadecenoyl Coenzyme A (N-C18:1 Coenzyme A) in the mitochondrion. Transport of Octadecenoyl Coenzyme A into Mitochondrial Matrix (EC 2.3.1.21), encoded by G_1376__46__1. PMID 1528846, 1988962.
- CoA + Docosahexaenoylcarnitine <=> L-Carnitine + Cervonyl Coenzyme A in the mitochondrion. C226 Transport into the Mitochondria, encoded by G_1376__46__1. PMID 11274214, 1528846, 1988962.
- 10 H2O + 10 NAD+ + 10 CoA + 4 FAD + Cervonyl Coenzyme A => 10 H+ + 10 NADH + 11 Acetyl Coenzyme A + 4 FADH2 in the mitochondrion. Beta Oxidation of Long Chain Fatty Acid (EC 1.3.99.3), encoded by G_35__46__1 or G_34__46__1. PMID 2565344, 3035565. TV Other enzymes: 1.3.3.6, 4.2.1.74, 4.2.1.17, 1.1.1.35, 1.1.1.211
- H2O + NAD+ + CoA + Cervonyl Coenzyme A => H+ + NADH + Acetyl Coenzyme A + Eicosa-5,8,11,14,17-All-Cis-Pentaenoyl Coenzyme A in the mitochondrion. Beta Oxidation of Long Chain Fatty Acid (EC 4.2.1.74), encoded by G_35__46__1 or G_34__46__1. PMID 2565344, 3035565. _1 round of beta-oxidation, loses degree of desat, so no fad peroxisomal (very long chain FA) c22:6,n-3 -> c20:5, n-3 4 step FAO lumped also includes EC 1.1.1.35, 1.1.1.211, 1.3.3.6, 4.2.1.17, 4.2.1.74 NJ
- H2O + NAD+ + CoA + Eicosa-5,8,11,14,17-All-Cis-Pentaenoyl Coenzyme A => H+ + NADH + Acetyl Coenzyme A + Stearidonoyl Coenzyme A in the mitochondrion. Beta Oxidation of Fatty Acid (EC 4.2.1.74), encoded by G_34__46__1 or G_35__46__1. _1 round beta ox, 1 degree loss of sat -> no fad oxidation peroxisomal (very long chain FA) c20:5,n-3 -> c18:4, n-3 - final '3' in abbreviation indicates omega3 FA 4 step FAO lumped for 2 rounds also includes EC 1.1.1.35, 1.1.1.211, 1.3.3.6, 4.2.1.17, 4.2.1.74 NJ
- 5 H2O + 5 NAD+ + 5 CoA + FAD + Stearidonoyl Coenzyme A => 5 H+ + 5 NADH + 5 Acetyl Coenzyme A + FADH2 + Octanoyl Coenzyme A (N-C8:0 Coenzyme A) in the mitochondrion. Beta Oxidation of Fatty Acid (EC 4.2.1.74), encoded by G_34__46__1 or G_35__46__1. _5 rounds of beta ox, 4 degrees loss of saturation -> only 1 fad oxidized to fadh2 peroxisomal (very long chain FA) c18:4,n-6 -> c8:0, 4 step FAO lumped for 2 rounds also includes EC 1.1.1.35, 1.1.1.211, 1.3.3.6, 4.2.1.17, 4.2.1.74 NJ
- 3 H2O + 3 NAD+ + 3 CoA + 3 FAD + Octanoyl Coenzyme A (N-C8:0 Coenzyme A) => 3 H+ + 3 NADH + 4 Acetyl Coenzyme A + 3 FADH2 in the mitochondrion. Beta Oxidation of Med/Long Chain Fatty Acid (EC 1.3.99.3), encoded by G_35__46__1 or G_34__46__1. PMID 2565344, 3035565. TDV (9/7/2004) Other enzymes: 1.3.3.6, 4.2.1.74, 4.2.1.17, 1.1.1.35, 1.1.1.211
- NADP+ + Octanoyl Coenzyme A (N-C8:0 Coenzyme A) <=> H+ + NADPH + (2E)-Octenoyl Coenzyme A in the mitochondrion. Trans-Oct-2-Enoyl Coenzyme A Reductase (EC 1.3.1.38), encoded by G_55825__46__1 or G_51102__46__1. PMID 12654921.
- H2O + (2E)-Octenoyl Coenzyme A => 3S-Hydroxy-Octanoyl Coenzyme A in the mitochondrion. (S)-Hydroxyoctanoyl Coenzyme A Hydro-Lyase (EC 4.2.1.17), encoded by G_3030__46__1 and G_1962__46__1 and G_1892__46__1. PMID 8012501, 8188243.
- NAD+ + 3S-Hydroxy-Octanoyl Coenzyme A => H+ + NADH + 3-Oxo-Octanoyl Coenzyme A in the mitochondrion. (S)-Hydroxyoctanoyl Coenzyme A:NAD+ Oxidoreductase (EC 1.1.1.211), encoded by G_3030__46__1 and G_1962__46__1 and G_3033__46__1. PMID 10231530, 10329704, 1550553, 1651711, 7150615, 8188243, 8687463, 9553139.
- CoA + 3-Oxo-Octanoyl Coenzyme A => Acetyl Coenzyme A + Hexanoyl Coenzyme A (N-C6:0Coenzyme A) in the mitochondrion. Hexanoyl Coenzyme A:Acetyl Coenzyme A C-Acyltransferase (EC 2.3.1.16), encoded by (G_10449__46__1 and G_3032__46__1) or (G_3032__46__1 and G_30__46__1). PMID 1121274, 1679347, 3194209, 6378901, 8241273.
- H+ + NADPH + Trans-Hex-2-Enoyl Coenzyme A <=> NADP+ + Hexanoyl Coenzyme A (N-C6:0Coenzyme A) in the mitochondrion. Trans-Hex-2-Enoyl Coenzyme A Reductase (EC 1.3.1.38), encoded by G_55825__46__1 or G_51102__46__1. PMID 12654921.
- Ubiquinone-10 + Hexanoyl Coenzyme A (N-C6:0Coenzyme A) => Ubiquinol-10 + Trans-Hex-2-Enoyl Coenzyme A in the mitochondrion. Acyl-CoA Oxidase (EC 1.3.3.6), encoded by G_8310__46__1 or G_51__46__1. PMID 17603022, 1774065, 3597357, 6240978, 7876265.
- H2O + Trans-Hex-2-Enoyl Coenzyme A => 3S-Hydroxy-Hexanoyl Coenzyme A in the mitochondrion. (S)-Hydroxyhexanoyl Coenzyme A Hydro-Lyase (EC 4.2.1.17), encoded by G_3030__46__1 and G_1962__46__1 and G_1892__46__1. PMID 8012501, 8188243.
- NAD+ + 3S-Hydroxy-Hexanoyl Coenzyme A => H+ + NADH + 3-Oxo-Hexanoyl Coenzyme A in the mitochondrion. (S)-Hydroxyhexanoyl Coenzyme A:NAD+ Oxidoreductase (EC 1.1.1.35), encoded by G_3030__46__1 and G_1962__46__1 and G_3033__46__1. PMID 10231530, 10329704, 1550553, 1651711, 7150615, 8188243, 8687463, 9553139.
- CoA + 3-Oxo-Hexanoyl Coenzyme A => Acetyl Coenzyme A + Butanoyl Coenzyme A in the mitochondrion. Acetyl Coenzyme A:Acetyl Coenzyme A C-Acetyltransferase (EC 2.3.1.16), encoded by (G_10449__46__1 and G_3032__46__1) or (G_3032__46__1 and G_30__46__1). PMID 10806397, 1121274, 1679347, 1735445, 1979337, 2048733, 3194209, 6378901, 8241273.
- Butanoyl Coenzyme A [mitochondrion] + L-Carnitine [cytosol] <=> L-Carnitine [mitochondrion] + Butanoyl Coenzyme A [cytosol]. Facilitated Diffusion, no gene assigned. PMID 14598172, 6361812, 8132483.
- L-Carnitine + Butanoyl Coenzyme A <=> CoA + Butyryl Carnitine in the cytosol. Production of Butyrylcarnitine, encoded by G_1374__46__1 or G_1375__46__1 or G_126129__46__1. PMID 20591710, 18175080.
- Butyryl Carnitine [cytosol] => Butyryl Carnitine [extracellular space]. Transport of Butyryl Carnitine into the Extra Cellular Space, no gene assigned. elevated in SCAD, multiple coA dehydrogenase deficiency, GA-2, ethyl malonic encephalopathy, isobutyryl coa dehydrogenase deficiency, beta keto thiolase deficiency and formimino glutamic aciduria Jones LL, McDonald DA, Borum PR. (2010). Progress in Lipid Research 49: 61-75
- CO2 + Butanoyl Coenzyme A => H+ + Ethylmalonyl Coenzyme A in the cytosol. Formation of Ethylmalonyl Coa, no gene assigned. PMID 500826, 8283379, 22133302, 8725270. Ethylmalonic acid, adipic acid, and hexanoylglycine are metabolically interrelated and must be considered as one group distinct from the other metabolites for the following reasons. Therefore, the carboxylation of butyryl-CoA is actually the only major mechanism for ethylmalonate synthesis.
- H2O + Ethylmalonyl Coenzyme A => H+ + CoA + Ethylmalonic Acid in the cytosol. Formation of Ethylmalonic Acid, no gene assigned. PMID 500826, 8283379, 22133302, 8725270. Ethylmalonic acid, adipic acid, and hexanoylglycine are metabolically interrelated and must be considered as one group distinct from the other metabolites for the following reasons. Therefore, the carboxylation of butyryl-CoA is actually the only major mechanism for ethylmalonate synthesis.
- Ethylmalonyl Coenzyme A => Methyl-Succinyl Coenzyme A in the cytosol. Formation of Methyl-Succinyl Coa (EC 1.1.1.27), no gene assigned. PMID 8799296, 2094705. Three new metabolites of medium-chain fatty acid oxidation, 3-, 6- and 7-hydroxyoctanoyl beta-D-glucuronide, were identified in the urine of six infants who were fed a diet enriched in medium-chain triglycerides (MCT). Glucuronides were extracted from the urine by organic solvent extraction with ethyl acetate and by solid-phase extraction on Sep-Pak C18 cartridges. The compounds of interest were also purified from the organic solvent extract by preparative one-dimensional thin-layer chromatography. Cleavage of the glucuronides was achieved by either alkaline hydrolysis or enzymatic hydrolysis 
- H2O + Methyl-Succinyl Coenzyme A => H+ + CoA + Methyl-Succinate in the cytosol. Formation of Methyl-Succinate, no gene assigned. PMID 8799296, 2094705. Three new metabolites of medium-chain fatty acid oxidation, 3-, 6- and 7-hydroxyoctanoyl beta-D-glucuronide, were identified in the urine of six infants who were fed a diet enriched in medium-chain triglycerides (MCT). Glucuronides were extracted from the urine by organic solvent extraction with ethyl acetate and by solid-phase extraction on Sep-Pak C18 cartridges. The compounds of interest were also purified from the organic solvent extract by preparative one-dimensional thin-layer chromatography. Cleavage of the glucuronides was achieved by either alkaline hydrolysis or enzymatic hydrolysis 
- CoA + 7Z,10Z,13Z,16Z,19Z-Docosapentaenoylcarnitine <=> L-Carnitine + Docosa-7,10,13,16,19-All-Cis-Pentaenoyl Coenzyme A in the mitochondrion. Carnitine Transferase, encoded by G_1376__46__1.
- 10 H2O + 10 NAD+ + 10 CoA + 5 FAD + Docosa-7,10,13,16,19-All-Cis-Pentaenoyl Coenzyme A => 10 H+ + 10 NADH + 11 Acetyl Coenzyme A + 5 FADH2 in the mitochondrion. Enoyl Coenzyme A Hydratase (EC 4.2.1.17, 1.1.1.35, 1.1.1.211, 1.3.8.7, 1.3.8.8, 1.3.8.9, 2.3.1.16), encoded by G_30__46__1 or G_3028__46__1 or G_37__46__1 or G_3030__46__1 or G_33__46__1 or G_34__46__1 or G_1892__46__1 or G_3032__46__1 or G_3033__46__1 or G_10449__46__1 or G_28976__46__1.
- CoA + O-Propanoylcarnitine <=> Propanoyl Coenzyme A + L-Carnitine in the mitochondrion. Carnitine O-Aceyltransferase, Mitochondrial (EC 2.3.1.7), encoded by G_1384__46__1. PMID 11257506, 3759988.
- CoA + 4Z,7Z,10Z,13Z,16Z-Docosapentaenoylcarnitine <=> L-Carnitine + (4Z,7Z,10Z,13Z,16Z)-Docosapentaenoyl Coenzyme A in the mitochondrion. Carnitine Transferase (EC 2.7.1.74), encoded by G_1376__46__1.
- CoA + 8Z,11Z,14Z-Eicosatrienoylcarnitine <=> L-Carnitine + Dihomo-Gamma-Linolenyl Coenzyme A in the mitochondrion. Carnitine Transferase, encoded by G_1376__46__1.
- CoA + 2,6 Dimethylheptanoyl Carnitine <=> L-Carnitine + 2,6 Dimethylheptanoyl Coenzyme A in the mitochondrion. 2, 6 Dimethylheptanoly Coenzyme A Carnitine Transferase, no gene assigned. PMID 9819701. made reversible since Keq ~ 0.6. dmhptcoa is a special case because its biochemical fate has not be elucidated. NJ
- CoA + 4,8-Dimethylnonanoyl Carnitine <=> L-Carnitine + 4,8 Dimethylnonanoyl Coenzyme A in the mitochondrion. Dmnoncrncpt2, no gene assigned. PMID 9299016, 9819701.
- CoA + 8Z,11Z,14Z,17Z-Eicosatetraenoylcarnitine <=> L-Carnitine + (8Z,11Z,14Z,17Z)-Eicosatetraenoyl Coenzyme A in the mitochondrion. Carnitine Transferase (EC 4.2.1.17), encoded by G_1376__46__1.
- CoA + Elaidic carnitine <=> L-Carnitine + (2E)-Octadecenoyl Coenzyme A in the mitochondrion. Carnitine Transferase (EC 2.6.1.1), encoded by G_1376__46__1.
- CoA + Heptadecanoylcarnitine <=> L-Carnitine + Heptadecanoyl Coenzyme A in the mitochondrion. Carnitine Fatty-Acyl Transferase (EC 4.3.1.8), encoded by G_1376__46__1. PMID 11274214, 1528846, 1988962.
- CoA + 6Z,9Z-Octadecadienoylcarnitine <=> L-Carnitine + (6Z,9Z)-Octadecadienoyl Coenzyme A in the mitochondrion. Carnitine Transferase, encoded by G_1376__46__1.
- CoA + Linoleyl Carnitine <=> L-Carnitine + Linoleic Coenzyme A in the mitochondrion. Carnitine Transferase, encoded by G_1376__46__1.
- CoA + Alpha-Linolenyl Carnitine <=> L-Carnitine + Alpha-Linolenoyl Coenzyme A in the mitochondrion. Carnitine Transferase, encoded by G_1376__46__1.
- CoA + Gamma-Linolenoylcarnitine <=> L-Carnitine + Gamma-Linolenoyl Coenzyme A in the mitochondrion. Carnitine Transferase (EC 2.3.1.21), encoded by G_1376__46__1.
- CoA + Pentadecanoylcarnitine <=> L-Carnitine + Pentadecanoyl Coenzyme A in the mitochondrion. Pentadecanoate Transport into the Mitochondria, encoded by G_1376__46__1. PMID 11274214, 1528846, 1988962.
- CoA + R Total 3 Carnitine <=> L-Carnitine + R Total 3 Coenzyme A in the mitochondrion. R Group Transport into the Mitochondria (EC 5.1.3.1), encoded by G_1376__46__1. PMID 11274214, 1528846, 1988962.
- CoA + 6Z,9Z,12Z,15Z-Octadecatetraenoylcarnitine <=> L-Carnitine + Stearidonoyl Coenzyme A in the mitochondrion. Carnitine Transferase (EC 2.4.99.7), encoded by G_1376__46__1.
- CoA + 9Z,12Z,15Z,18Z,21Z-Tetracosapentaenoylcarnitine <=> L-Carnitine + (9Z,12Z,15Z,18Z,21Z)-Tetracosapentaenoyl Coenzyme A in the mitochondrion. Carnitine Transferase, encoded by G_1376__46__1.
- CoA + 6Z,9Z,12Z,15Z,18Z-Tetracosapentaenoylcarnitine <=> L-Carnitine + Tetracosa-6,9,12,15,18-All-Cis-Pentaenoyl Coenzyme A in the mitochondrion. Carnitine Transferase, encoded by G_1376__46__1.
- CoA + 9Z,12Z,15Z,18Z-Tetracosatetraenoylcarnitine <=> L-Carnitine + (9Z,12Z,15Z,18Z)-Tetracosatetraenoyl Coenzyme A in the mitochondrion. Carnitine Transferase (EC 3.6.1.15), encoded by G_1376__46__1.
- CoA + 5Z,8Z,11Z,14Z,17Z-Eicosapentaenoylcarnitine <=> L-Carnitine + Eicosa-5,8,11,14,17-All-Cis-Pentaenoyl Coenzyme A in the mitochondrion. Carnitine Transferase, encoded by G_1376__46__1.
- CoA + Tetradecenoylcarnitine(5) <=> L-Carnitine + Myristoyl Coenzyme A in the mitochondrion. Carnitine Transferase, encoded by G_1376__46__1.
- CoA + Octanoyl Carnitine <=> L-Carnitine + Octanoyl Coenzyme A (N-C8:0 Coenzyme A) in the mitochondrion. Octanoyl Coenzyme A:L-Carnitine O-Octanoyltransferase (EC 2.3.1.137), encoded by G_54677__46__1. PMID 1735445, 1988962, 2355017, 6361812, 7892212.
- Propanoyl Coenzyme A [cytosol] + L-Carnitine [mitochondrion] <=> Propanoyl Coenzyme A [mitochondrion] + L-Carnitine [cytosol]. Active Transport, no gene assigned. PMID 12133002, 4475632, 5810070.
- Adrenoyl Coenzyme A + L-Carnitine <=> CoA + Ocosatetraenoylcarnitine in the cytosol. Carnitine O-Palmitoyltransferase (EC 2.3.1.21), encoded by G_1375__46__1 or G_1375__46__1 or G_1375__46__1 or G_126129__46__1 or G_1374__46__1 or G_1375__46__1.
- Ocosatetraenoylcarnitine [cytosol] <=> Ocosatetraenoylcarnitine [mitochondrion]. Transport into the Mitochondria (Carnitine), encoded by G_788__46__1 or G_788__46__1.
- L-Carnitine + Arachidoyl Coenzyme A <=> CoA + Eicosanoylcarnitine in the cytosol. Carnitine Transferase (EC 2.3.1.21), encoded by G_1375__46__1 or G_1374__46__1 or G_1375__46__1 or G_1375__46__1 or G_1375__46__1 or G_126129__46__1.
- Eicosanoylcarnitine [cytosol] <=> Eicosanoylcarnitine [mitochondrion]. Transport into the Mitochondria (Carnitine), encoded by G_788__46__1.
- L-Carnitine + Palmitoyl Coenzyme A (N-C16:0 Coenzyme A) <=> CoA + L-Palmitoylcarnitine in the cytosol. Production of Palmitoylcarnitine (EC 2.3.1.21), encoded by G_126129__46__1 or G_1375__46__1 or G_1374__46__1 or G_1375__46__1 or G_1375__46__1. PMID 1988962.
- L-Palmitoylcarnitine [cytosol] <=> L-Palmitoylcarnitine [mitochondrion]. C160 Transport into the Mitochondria, encoded by G_788__46__1. PMID 14598172.
- L-Carnitine + Palmitoleyl Coenzyme A <=> CoA + Palmitoleoyl-Carnitine in the cytosol. Production of Palmitoleoylcarnitine (EC 2.3.1.21), encoded by G_1375__46__1 or G_1375__46__1 or G_1375__46__1 or G_126129__46__1 or G_1374__46__1 or G_1375__46__1.
- Palmitoleoyl-Carnitine [cytosol] <=> Palmitoleoyl-Carnitine [mitochondrion]. C161 Transport into the Mitochondria, encoded by G_788__46__1.
- L-Carnitine + Trans-Hexadec-2-Enoyl Coenzyme A <=> CoA + Trans-Hexadec-2-Enoyl Carnitine in the cytosol. Carnitine O-Palmitoyltransferase (EC 2.3.1.21), encoded by G_126129__46__1 or G_1375__46__1 or G_1375__46__1 or G_1375__46__1 or G_1374__46__1 or G_1375__46__1.
- Trans-Hexadec-2-Enoyl Carnitine [cytosol] <=> Trans-Hexadec-2-Enoyl Carnitine [mitochondrion]. C161 Transport into the Mitochondria, encoded by G_788__46__1.
- L-Carnitine + 7Z-Hexadecenoyl Coenzyme A <=> CoA + Trans-Hexadec-2-Enoyl Carnitine in the cytosol. Carnitine O-Palmitoyltransferase (EC 2.3.1.21), encoded by G_1374__46__1 or G_126129__46__1 or G_1375__46__1.
- L-Carnitine + Stearoyl Coenzyme A (N-C18:0 Coenzyme A) <=> CoA + O-Octadecanoyl-R-Carnitine in the cytosol. Production of Stearoylcarnitine (EC 2.3.1.21), encoded by G_1375__46__1 or G_1375__46__1 or G_126129__46__1 or G_1375__46__1 or G_1374__46__1 or G_1375__46__1. PMID 1988962. TV (see C160CRN)
- O-Octadecanoyl-R-Carnitine [cytosol] <=> O-Octadecanoyl-R-Carnitine [mitochondrion]. C180 Transport into the Mitochondria, encoded by G_788__46__1. PMID 14598172.
- L-Carnitine + Octadecenoyl Coenzyme A (N-C18:1 Coenzyme A) <=> CoA + L-Oleoylcarnitine in the cytosol. Transport of Octadecenoyl Coenzyme A into Mitochondrial Matrix (EC 2.3.1.21), encoded by G_126129__46__1 or G_1375__46__1 or G_1374__46__1 or G_1375__46__1 or G_1375__46__1 or G_1375__46__1. PMID 1988962.
- L-Oleoylcarnitine [cytosol] <=> L-Oleoylcarnitine [mitochondrion]. C181 Transport into the Mitochondria, encoded by G_788__46__1. PMID 14598172.
- L-Carnitine + 13Z-Octadecenoyl Coenzyme A <=> CoA + L-Oleoylcarnitine in the cytosol. Carnitine O-Palmitoyltransferase (EC 2.3.1.21), encoded by G_1374__46__1 or G_126129__46__1 or G_1375__46__1.
- L-Carnitine + Arachidonoyl Coenzyme A <=> CoA + C20:4 Carnitine in the cytosol. Carnitine C20:4 Transferase (EC 2.3.1.21), encoded by G_1374__46__1 or G_1375__46__1 or G_1375__46__1 or G_1375__46__1 or G_1375__46__1 or G_126129__46__1. PMID 1988962.
- C20:4 Carnitine [cytosol] <=> C20:4 Carnitine [mitochondrion]. Arachidonic Acid Transport into the Mitochondria, encoded by G_788__46__1. PMID 14598172. TDV C20:4 transport
- L-Carnitine + Cervonyl Coenzyme A <=> CoA + Docosahexaenoylcarnitine in the cytosol. Carnitine C22:6 Transferase (EC 2.3.1.21), encoded by G_126129__46__1 or G_1375__46__1 or G_1374__46__1 or G_1375__46__1 or G_1375__46__1 or G_1375__46__1. PMID 1988962.
- Docosahexaenoylcarnitine [cytosol] <=> Docosahexaenoylcarnitine [mitochondrion]. C226 Transport into the Mitochondria, no gene assigned. PMID 14598172.
- L-Carnitine + Docosa-7,10,13,16,19-All-Cis-Pentaenoyl Coenzyme A <=> CoA + 7Z,10Z,13Z,16Z,19Z-Docosapentaenoylcarnitine in the cytosol. Carnitine O-Palmitoyltransferase (EC 2.3.1.21), encoded by G_1375__46__1 or G_1375__46__1 or G_1375__46__1 or G_126129__46__1 or G_1374__46__1 or G_1375__46__1.
- 7Z,10Z,13Z,16Z,19Z-Docosapentaenoylcarnitine [cytosol] <=> 7Z,10Z,13Z,16Z,19Z-Docosapentaenoylcarnitine [mitochondrion]. Transport into the Mitochondria (Carnitine), encoded by G_788__46__1.
- Acetyl Coenzyme A + L-Carnitine <=> CoA + O-Acetylcarnitine in the cytosol. Carnitine O-Acetyltransferase (EC 2.3.1.7), encoded by G_1384__46__1. PMID 11257506, 7829107.
- L-Carnitine + (4Z,7Z,10Z,13Z,16Z)-Docosapentaenoyl Coenzyme A <=> CoA + 4Z,7Z,10Z,13Z,16Z-Docosapentaenoylcarnitine in the cytosol. Carnitine O-Palmitoyltransferase (EC 2.3.1.21), encoded by G_1375__46__1 or G_1375__46__1 or G_1375__46__1 or G_126129__46__1 or G_1374__46__1 or G_1375__46__1.
- 4Z,7Z,10Z,13Z,16Z-Docosapentaenoylcarnitine [cytosol] <=> 4Z,7Z,10Z,13Z,16Z-Docosapentaenoylcarnitine [mitochondrion]. Transport into the Mitochondria (Carnitine), encoded by G_788__46__1.
- L-Carnitine + Dihomo-Gamma-Linolenyl Coenzyme A <=> CoA + 8Z,11Z,14Z-Eicosatrienoylcarnitine in the cytosol. Carnitine O-Palmitoyltransferase (EC 2.3.1.21), encoded by G_1375__46__1 or G_1375__46__1 or G_1375__46__1 or G_126129__46__1 or G_1374__46__1 or G_1375__46__1.
- 8Z,11Z,14Z-Eicosatrienoylcarnitine [cytosol] <=> 8Z,11Z,14Z-Eicosatrienoylcarnitine [mitochondrion]. Transport into the Mitochondria (Carnitine), encoded by G_788__46__1.
- L-Carnitine + 4,8 Dimethylnonanoyl Coenzyme A <=> CoA + 4,8-Dimethylnonanoyl Carnitine in the cytosol. Dmnoncoacrncpt1 (EC 1.5.99.2), no gene assigned. PMID 9299016, 9819701.
- 4,8-Dimethylnonanoyl Carnitine [cytosol] <=> 4,8-Dimethylnonanoyl Carnitine [mitochondrion]. 4, 8 Dimethylnonanoyl Carnitine Transport, Mitochondrial, no gene assigned. PMID 9299016, 9819701.
- L-Carnitine + (8Z,11Z,14Z,17Z)-Eicosatetraenoyl Coenzyme A <=> CoA + 8Z,11Z,14Z,17Z-Eicosatetraenoylcarnitine in the cytosol. Carnitine O-Palmitoyltransferase (EC 2.3.1.21), encoded by G_1375__46__1 or G_1375__46__1 or G_1375__46__1 or G_126129__46__1 or G_1374__46__1 or G_1375__46__1.
- 8Z,11Z,14Z,17Z-Eicosatetraenoylcarnitine [cytosol] <=> 8Z,11Z,14Z,17Z-Eicosatetraenoylcarnitine [mitochondrion]. Transport of 8Z,11Z,14Z,17Z-Eicosatetraenoylcarnitine, Mitochondrial, encoded by G_788__46__1.
- L-Carnitine + (2E)-Octadecenoyl Coenzyme A <=> CoA + Elaidic carnitine in the cytosol. Carnitine O-Palmitoyltransferase (EC 2.3.1.21), encoded by G_1375__46__1 or G_1375__46__1 or G_1375__46__1 or G_126129__46__1 or G_1374__46__1 or G_1375__46__1.
- Elaidic carnitine [cytosol] <=> Elaidic carnitine [mitochondrion]. Transport of (9E)-Octadecenoylcarnitine, Mitochondrial, encoded by G_788__46__1.
- L-Carnitine + 9E-Octadecenoic Acid <=> CoA + Elaidic carnitine in the cytosol. Carnitine O-Palmitoyltransferase (EC 2.3.1.21), encoded by G_1374__46__1 or G_126129__46__1 or G_1375__46__1.
- L-Carnitine + Heptadecanoyl Coenzyme A <=> CoA + Heptadecanoylcarnitine in the cytosol. Carnitine Fatty-Acyl Transferase (EC 2.3.1.21), encoded by G_1375__46__1 or G_1375__46__1 or G_1374__46__1 or G_126129__46__1 or G_1375__46__1. PMID 1988962.
- Heptadecanoylcarnitine [cytosol] <=> Heptadecanoylcarnitine [mitochondrion]. Heptadecanoate Transport into the Mitochondria, encoded by G_788__46__1. PMID 14598172.
- L-Carnitine + (6Z,9Z)-Octadecadienoyl Coenzyme A <=> CoA + 6Z,9Z-Octadecadienoylcarnitine in the cytosol. Carnitine O-Palmitoyltransferase (EC 2.3.1.21), encoded by G_1375__46__1 or G_1375__46__1 or G_1375__46__1 or G_126129__46__1 or G_1374__46__1 or G_1375__46__1.
- 6Z,9Z-Octadecadienoylcarnitine [cytosol] <=> 6Z,9Z-Octadecadienoylcarnitine [mitochondrion]. Transport into the Mitochondria (Carnitine), encoded by G_788__46__1.
- L-Carnitine + Linoleic Coenzyme A <=> CoA + Linoleyl Carnitine in the cytosol. Carnitine O-Palmitoyltransferase (EC 2.3.1.21), encoded by G_1375__46__1 or G_1375__46__1 or G_1375__46__1 or G_126129__46__1 or G_1374__46__1 or G_1375__46__1.
- Linoleyl Carnitine [cytosol] <=> Linoleyl Carnitine [mitochondrion]. Transport into the Mitochondria (Carnitine), encoded by G_788__46__1.
- L-Carnitine + Alpha-Linolenoyl Coenzyme A <=> CoA + Alpha-Linolenyl Carnitine in the cytosol. Carnitine O-Palmitoyltransferase (EC 2.3.1.21), encoded by G_1375__46__1 or G_1375__46__1 or G_1375__46__1 or G_126129__46__1 or G_1374__46__1 or G_1375__46__1.
- Alpha-Linolenyl Carnitine [cytosol] <=> Alpha-Linolenyl Carnitine [mitochondrion]. Transport into the Mitochondria (Carnitine), encoded by G_788__46__1.
- L-Carnitine + Gamma-Linolenoyl Coenzyme A <=> CoA + Gamma-Linolenoylcarnitine in the cytosol. Carnitine O-Palmitoyltransferase (EC 2.3.1.21), encoded by G_1375__46__1 or G_1375__46__1 or G_1375__46__1 or G_126129__46__1 or G_1374__46__1 or G_1375__46__1.